Fatty acid synthesis in Enterococcus faecalis JH1
Subsystem of AGORA2 Enterococcus faecalis JH1, a genome-scale metabolic model of Enterococcus faecalis JH1, version 2.01. It holds 117 reactions and 7 genes.

1. 2-methylpropionyl-ACPmalonyl-[acyl-carrier-protein] C-acyltransferase (decarboxylating) (3OAS2M3), EC 2.3.1.41
   2-methylpropionyl-ACP,isobutyryl-ACP + H+ + Malonyl-[acyl-carrier protein] -> 4-methyl-3-oxo-pentanoyl-ACP + acyl carrier protein + CO2  (cytosol)
   Genes: EFIG_RS19265 and (EFIG_RS19450 or EFIG_RS19240)

2. 4-methyl-3-oxo-pentanoyl-ACPNADP+ oxidoreductase (3OAR4M5), EC 1.1.1.100
   4-methyl-3-oxo-pentanoyl-ACP + H+ + NADPH <-> 4-methyl-3-hydroxy-pentanoyl-ACP + NADP+  (cytosol)
   Genes: EFIG_RS19245

3. 3-methylbutanoyl-ACPmalonyl-[acyl-carrier-protein] C-acyltransferase (decarboxylating) (3OAS3M4), EC 2.3.1.41
   3-methylbutanoyl-ACP,isovaleryl-ACP + H+ + Malonyl-[acyl-carrier protein] -> 5-methyl-3-oxo-hexanoyl-ACP + acyl carrier protein + CO2  (cytosol)
   Genes: (EFIG_RS19450 or EFIG_RS19240) and EFIG_RS19265

4. 5-methyl-3-oxo-hexanoyl-ACPNADP+ oxidoreductase (3OAR5M6), EC 1.1.1.100
   5-methyl-3-oxo-hexanoyl-ACP + H+ + NADPH <-> 5-methyl-3-hydroxy-hexanoyl-ACP + NADP+  (cytosol)
   Genes: EFIG_RS19245

5. 5-methyl-3-hydroxy-hexanoyl-ACP hydro-lyase (3HAD5M6), EC 4.2.1.59
   5-methyl-3-hydroxy-hexanoyl-ACP -> 5-methyl-trans-hex-2-enoyl-ACP + H2O  (cytosol)

6. 5-methyl-trans-hex-2-enoyl-ACPNAD+ oxidoreductase (A-specific) (EAR5M6x), EC 1.3.1.9
   5-methyl-trans-hex-2-enoyl-ACP + H+ + NADH -> 5-methyl-hexanoyl-ACP + NAD+  (cytosol)
   Genes: EFIG_RS19445

7. 5-methyl-hexanoyl-ACPmalonyl-[acyl-carrier-protein] C-acyltransferase (decarboxylating) (3OAS5M6), EC 2.3.1.41
   5-methyl-hexanoyl-ACP + H+ + Malonyl-[acyl-carrier protein] -> 7-methyl-3-oxo-octanoyl-ACP + acyl carrier protein + CO2  (cytosol)
   Genes: EFIG_RS19265 and (EFIG_RS19240 or EFIG_RS19450)

8. 7-methyl-3-oxo-octanoyl-ACPNADP+ oxidoreductase (3OAR7M8), EC 1.1.1.100
   7-methyl-3-oxo-octanoyl-ACP + H+ + NADPH <-> 7-methyl-3-hydroxy-octanoyl-ACP + NADP+  (cytosol)
   Genes: EFIG_RS19245

9. 7-methyl-3-hydroxy-octanoyl-ACP hydro-lyase (3HAD7M8), EC 4.2.1.59
   7-methyl-3-hydroxy-octanoyl-ACP -> 7-methyl-trans-oct-2-enoyl-ACP + H2O  (cytosol)

10. 7-methyl-trans-oct-2-enoyl-ACPNAD+ oxidoreductase (A-specific) (EAR7M8x), EC 1.3.1.9
   7-methyl-trans-oct-2-enoyl-ACP + H+ + NADH -> 7-methyl-octanoyl-ACP + NAD+  (cytosol)
   Genes: EFIG_RS19445

11. 7-methyl-octanoyl-ACPmalonyl-[acyl-carrier-protein] C-acyltransferase (decarboxylating) (3OAS7M8), EC 2.3.1.41
   7-methyl-octanoyl-ACP + H+ + Malonyl-[acyl-carrier protein] -> 9-methyl-3-oxo-decanoyl-ACP + acyl carrier protein + CO2  (cytosol)
   Genes: EFIG_RS19265 and (EFIG_RS19450 or EFIG_RS19240)

12. 9-methyl-3-oxo-decanoyl-ACPNADP+ oxidoreductase (3OAR9M10), EC 1.1.1.100
   9-methyl-3-oxo-decanoyl-ACP + H+ + NADPH <-> 9-methyl-3-hydroxy-decanoyl-ACP + NADP+  (cytosol)
   Genes: EFIG_RS19245

13. 9-methyl-3-hydroxy-decanoyl-ACP hydro-lyase (3HAD9M10), EC 4.2.1.59
   9-methyl-3-hydroxy-decanoyl-ACP -> 9-methyl-trans-dec-2-enoyl-ACP + H2O  (cytosol)

14. 9-methyl-trans-dec-2-enoyl-ACPNAD+ oxidoreductase (A-specific) (EAR9M10x), EC 1.3.1.9
   9-methyl-trans-dec-2-enoyl-ACP + H+ + NADH -> 9-methyl-decanoyl-ACP + NAD+  (cytosol)
   Genes: EFIG_RS19445

15. 9-methyl-decanoyl-ACPmalonyl-[acyl-carrier-protein] C-acyltransferase (decarboxylating) (3OAS9M10), EC 2.3.1.41
   9-methyl-decanoyl-ACP + H+ + Malonyl-[acyl-carrier protein] -> 11-methyl-3-oxo-dodecanoyl-ACP + acyl carrier protein + CO2  (cytosol)
   Genes: (EFIG_RS19240 or EFIG_RS19450) and EFIG_RS19265

16. 11-methyl-3-oxo-dodecanoyl-ACPNADP+ oxidoreductase (3OAR11M12), EC 1.1.1.100
   11-methyl-3-oxo-dodecanoyl-ACP + H+ + NADPH <-> 11-methyl-3-hydroxy-dodecanoyl-ACP + NADP+  (cytosol)
   Genes: EFIG_RS19245

17. 11-methyl-3-hydroxy-dodecanoyl-ACP hydro-lyase (3HAD11M12), EC 4.2.1.59
   11-methyl-3-hydroxy-dodecanoyl-ACP -> 11-methyl-trans-dodec-2-enoyl-ACP + H2O  (cytosol)

18. 11-methyl-trans-dodec-2-enoyl-ACPNAD+ oxidoreductase (A-specific) (EAR11M12x), EC 1.3.1.9
   11-methyl-trans-dodec-2-enoyl-ACP + H+ + NADH -> 11-methyl-dodecanoyl-ACP + NAD+  (cytosol)
   Genes: EFIG_RS19445

19. 11-methyl-dodecanoyl-ACPmalonyl-[acyl-carrier-protein] C-acyltransferase (decarboxylating) (3OAS11M12), EC 2.3.1.41
   11-methyl-dodecanoyl-ACP + H+ + Malonyl-[acyl-carrier protein] -> 13-methyl-3-oxo-tetra-decanoyl-ACP + acyl carrier protein + CO2  (cytosol)
   Genes: (EFIG_RS19240 or EFIG_RS19450) and EFIG_RS19265

20. 13-methyl-3-oxo-tetra-decanoyl-ACPNADP+ oxidoreductase (3OAR13M14), EC 1.1.1.100
   13-methyl-3-oxo-tetra-decanoyl-ACP + H+ + NADPH <-> 13-methyl-3-hydroxy-tetra-decanoyl-ACP + NADP+  (cytosol)
   Genes: EFIG_RS19245

21. 13-methyl-3-hydroxy-tetra-decanoyl-ACP hydro-lyase (3HAD13M14), EC 4.2.1.59
   13-methyl-3-hydroxy-tetra-decanoyl-ACP -> 13-methyl-trans-tetra-dec-2-enoyl-ACP + H2O  (cytosol)

22. 13-methyl-trans-tetra-dec-2-enoyl-ACPNAD+ oxidoreductase (A-specific) (EAR13M14x), EC 1.3.1.9
   13-methyl-trans-tetra-dec-2-enoyl-ACP + H+ + NADH -> 13-methyl-tetra-decanoyl-ACP + NAD+  (cytosol)
   Genes: EFIG_RS19445

23. 13-methyl-tetra-decanoyl-ACPmalonyl-[acyl-carrier-protein] C-acyltransferase (decarboxylating) (3OAS13M14), EC 2.3.1.41
   13-methyl-tetra-decanoyl-ACP + H+ + Malonyl-[acyl-carrier protein] -> 15-methyl-3-oxo-hexa-decanoyl-ACP + acyl carrier protein + CO2  (cytosol)
   Genes: (EFIG_RS19450 or EFIG_RS19240) and EFIG_RS19265

24. 15-methyl-3-oxo-hexa-decanoyl-ACPNADP+ oxidoreductase (3OAR15M16), EC 1.1.1.100
   15-methyl-3-oxo-hexa-decanoyl-ACP + H+ + NADPH <-> 15-methyl-3-hydroxy-hexa-decanoyl-ACP + NADP+  (cytosol)
   Genes: EFIG_RS19245

25. 15-methyl-3-hydroxy-hexa-decanoyl-ACP hydro-lyase (3HAD15M16), EC 4.2.1.59
   15-methyl-3-hydroxy-hexa-decanoyl-ACP -> 15-methyl-trans-hexa-dec-2-enoyl-ACP + H2O  (cytosol)

26. 15-methyl-trans-hexa-dec-2-enoyl-ACPNAD+ oxidoreductase (A-specific) (EAR15M16x), EC 1.3.1.9
   15-methyl-trans-hexa-dec-2-enoyl-ACP + H+ + NADH -> 15-methyl-hexa-decanoyl-ACP + NAD+  (cytosol)
   Genes: EFIG_RS19445

27. 4-methyl-3-oxo-hexanoyl-ACPmalonyl-[acyl-carrier-protein] C-acyltransferase (decarboxylating) (3OAS4M3O6), EC 2.3.1.41
   2-methylbutanoyl-ACP,2-methylbutyryl-ACP + H+ + Malonyl-[acyl-carrier protein] -> 4-methyl-3-oxo-hexanoyl-ACP + acyl carrier protein + CO2  (cytosol)
   Genes: (EFIG_RS19450 or EFIG_RS19240) and EFIG_RS19265

28. 4-methyl-3-oxo-hexanoyl-ACPNADP+ oxidoreductase (3OAR4M6), EC 1.1.1.100
   4-methyl-3-oxo-hexanoyl-ACP + H+ + NADPH <-> 4-methyl-3-hydroxy-hexanoyl-ACP + NADP+  (cytosol)
   Genes: EFIG_RS19245

29. 4-methyl-3-hydroxy-hexanoyl-ACP hydro-lyase (3HAD4M6), EC 4.2.1.59
   4-methyl-3-hydroxy-hexanoyl-ACP -> 4-methyl-trans-hex-2-enoyl-ACP + H2O  (cytosol)

30. 4-methyl-trans-hex-2-enoyl-ACPNAD+ oxidoreductase (A-specific) (EAR4M6x), EC 1.3.1.9
   4-methyl-trans-hex-2-enoyl-ACP + H+ + NADH -> 4-methyl-hexanoyl-ACP + NAD+  (cytosol)
   Genes: EFIG_RS19445

31. 4-methyl-hexanoyl-ACPmalonyl-[acyl-carrier-protein] C-acyltransferase (decarboxylating) (3OAS4M6), EC 2.3.1.41
   4-methyl-hexanoyl-ACP + H+ + Malonyl-[acyl-carrier protein] -> 6-methyl-3-oxo-octanoyl-ACP + acyl carrier protein + CO2  (cytosol)
   Genes: (EFIG_RS19240 or EFIG_RS19450) and EFIG_RS19265

32. 6-methyl-3-oxo-octanoyl-ACPNADP+ oxidoreductase (3OAR6M8), EC 1.1.1.100
   6-methyl-3-oxo-octanoyl-ACP + H+ + NADPH <-> 6-methyl-3-hydroxy-octanoyl-ACP + NADP+  (cytosol)
   Genes: EFIG_RS19245

33. 6-methyl-3-hydroxy-octanoyl-ACP hydro-lyase (3HAD6M8), EC 4.2.1.59
   6-methyl-3-hydroxy-octanoyl-ACP -> 6-methyl-trans-oct-2-enoyl-ACP + H2O  (cytosol)

34. 6-methyl-trans-oct-2-enoyl-ACPNAD+ oxidoreductase (A-specific) (EAR6M8x), EC 1.3.1.9
   6-methyl-trans-oct-2-enoyl-ACP + H+ + NADH -> 6-methyl-octanoyl-ACP + NAD+  (cytosol)
   Genes: EFIG_RS19445

35. 6-methyl-octanoyl-ACPmalonyl-[acyl-carrier-protein] C-acyltransferase (decarboxylating) (3OAS6M8), EC 2.3.1.41
   6-methyl-octanoyl-ACP + H+ + Malonyl-[acyl-carrier protein] -> 8-methyl-3-oxo-decanoyl-ACP + acyl carrier protein + CO2  (cytosol)
   Genes: EFIG_RS19265 and (EFIG_RS19450 or EFIG_RS19240)

36. 8-methyl-3-oxo-decanoyl-ACPNADP+ oxidoreductase (3OAR8M10), EC 1.1.1.100
   8-methyl-3-oxo-decanoyl-ACP + H+ + NADPH <-> 8-methyl-3-hydroxy-decanoyl-ACP + NADP+  (cytosol)
   Genes: EFIG_RS19245

37. 8-methyl-3-hydroxy-decanoyl-ACP hydro-lyase (3HAD8M10), EC 4.2.1.59
   8-methyl-3-hydroxy-decanoyl-ACP -> 8-methyl-trans-dec-2-enoyl-ACP + H2O  (cytosol)

38. 8-methyl-trans-dec-2-enoyl-ACPNAD+ oxidoreductase (A-specific) (EAR8M10x), EC 1.3.1.9
   8-methyl-trans-dec-2-enoyl-ACP + H+ + NADH -> 8-methyl-decanoyl-ACP + NAD+  (cytosol)
   Genes: EFIG_RS19445

39. 8-methyl-decanoyl-ACPmalonyl-[acyl-carrier-protein] C-acyltransferase (decarboxylating) (3OAS8M10), EC 2.3.1.41
   8-methyl-decanoyl-ACP + H+ + Malonyl-[acyl-carrier protein] -> 10-methyl-3-oxo-dodecanoyl-ACP + acyl carrier protein + CO2  (cytosol)
   Genes: (EFIG_RS19450 or EFIG_RS19240) and EFIG_RS19265

40. 10-methyl-3-oxo-dodecanoyl-ACPNADP+ oxidoreductase (3OAR10M12), EC 1.1.1.100
   10-methyl-3-oxo-dodecanoyl-ACP + H+ + NADPH <-> 10-methyl-3-hydroxy-dodecanoyl-ACP + NADP+  (cytosol)
   Genes: EFIG_RS19245

41. 10-methyl-3-hydroxy-dodecanoyl-ACP hydro-lyase (3HAD10M12), EC 4.2.1.59
   10-methyl-3-hydroxy-dodecanoyl-ACP -> 10-methyl-trans-dodec-2-enoyl-ACP + H2O  (cytosol)

42. 10-methyl-trans-dodec-2-enoyl-ACPNAD+ oxidoreductase (A-specific) (EAR10M12x), EC 1.3.1.9
   10-methyl-trans-dodec-2-enoyl-ACP + H+ + NADH -> 10-methyl-dodecanoyl-ACP + NAD+  (cytosol)
   Genes: EFIG_RS19445

43. 10-methyl-dodecanoyl-ACPmalonyl-[acyl-carrier-protein] C-acyltransferase (decarboxylating) (3OAS10M12), EC 2.3.1.41
   10-methyl-dodecanoyl-ACP + H+ + Malonyl-[acyl-carrier protein] -> 12-methyl-3-oxo-tetra-decanoyl-ACP + acyl carrier protein + CO2  (cytosol)
   Genes: (EFIG_RS19240 or EFIG_RS19450) and EFIG_RS19265

44. 12-methyl-3-oxo-tetra-decanoyl-ACPNADP+ oxidoreductase (3OAR12M14), EC 1.1.1.100
   12-methyl-3-oxo-tetra-decanoyl-ACP + H+ + NADPH <-> 12-methyl-3-hydroxy-tetra-decanoyl-ACP + NADP+  (cytosol)
   Genes: EFIG_RS19245

45. 12-methyl-3-hydroxy-tetra-decanoyl-ACP hydro-lyase (3HAD12M14), EC 4.2.1.59
   12-methyl-3-hydroxy-tetra-decanoyl-ACP -> 12-methyl-trans-tetra-dec-2-enoyl-ACP + H2O  (cytosol)

46. 12-methyl-trans-tetra-dec-2-enoyl-ACPNAD+ oxidoreductase (A-specific) (EAR12M14x), EC 1.3.1.9
   12-methyl-trans-tetra-dec-2-enoyl-ACP + H+ + NADH -> 12-methyl-tetra-decanoyl-ACP + NAD+  (cytosol)
   Genes: EFIG_RS19445

47. 12-methyl-tetra-decanoyl-ACPmalonyl-[acyl-carrier-protein] C-acyltransferase (decarboxylating) (3OAS12M14), EC 2.3.1.41
   12-methyl-tetra-decanoyl-ACP + H+ + Malonyl-[acyl-carrier protein] -> 14-methyl-3-oxo-hexa-decanoyl-ACP + acyl carrier protein + CO2  (cytosol)
   Genes: (EFIG_RS19450 or EFIG_RS19240) and EFIG_RS19265

48. 14-methyl-3-oxo-hexa-decanoyl-ACPNADP+ oxidoreductase (3OAR14M16), EC 1.1.1.100
   14-methyl-3-oxo-hexa-decanoyl-ACP + H+ + NADPH <-> 14-methyl-3-hydroxy-hexa-decanoyl-ACP + NADP+  (cytosol)
   Genes: EFIG_RS19245

49. 14-methyl-3-hydroxy-hexa-decanoyl-ACP hydro-lyase (3HAD14M16), EC 4.2.1.59
   14-methyl-3-hydroxy-hexa-decanoyl-ACP -> 14-methyl-trans-hexa-dec-2-enoyl-ACP + H2O  (cytosol)

50. 14-methyl-trans-hexa-dec-2-enoyl-ACPNAD+ oxidoreductase (A-specific) (EAR14M16x), EC 1.3.1.9
   14-methyl-trans-hexa-dec-2-enoyl-ACP + H+ + NADH -> 14-methyl-hexa-decanoyl-ACP + NAD+  (cytosol)
   Genes: EFIG_RS19445

51. 10-methyl-trans-undec-2-enoyl-ACPNAD+ oxidoreductase (A-specific) (EAR10M11x), EC 1.3.1.9
   10-methyl-trans-undec-2-enoyl-ACP + H+ + NADH -> 10-methyl-undecanoyl-ACP + NAD+  (cytosol)
   Genes: EFIG_RS19445

52. 10-methyl-undecanoyl-ACPmalonyl-[acyl-carrier-protein] C-acyltransferase (decarboxylating) (3OAS10M11), EC 2.3.1.41
   10-methyl-undecanoyl-ACP + H+ + Malonyl-[acyl-carrier protein] -> 12-methyl-3-oxo-tridecanoyl-ACP + acyl carrier protein + CO2  (cytosol)
   Genes: (EFIG_RS19450 or EFIG_RS19240) and EFIG_RS19265

53. 12-methyl-3-oxo-tridecanoyl-ACPNADP+ oxidoreductase (3OAR12M13), EC 1.1.1.100
   12-methyl-3-oxo-tridecanoyl-ACP + H+ + NADPH <-> 12-methyl-3-hydroxy-tridecanoyl-ACP + NADP+  (cytosol)
   Genes: EFIG_RS19245

54. 12-methyl-trans-tridec-2-enoyl-ACPNAD+ oxidoreductase (A-specific) (EAR12M13x), EC 1.3.1.9
   12-methyl-trans-tridec-2-enoyl-ACP + H+ + NADH -> 12-methyl-tridecanoyl-ACP + NAD+  (cytosol)
   Genes: EFIG_RS19445

55. 12-methyl-tridecanoyl-ACPmalonyl-[acyl-carrier-protein] C-acyltransferase (decarboxylating) (3OAS12M13), EC 2.3.1.41
   12-methyl-tridecanoyl-ACP + H+ + Malonyl-[acyl-carrier protein] -> 14-methyl-3-oxo-pentadecanoyl-ACP + acyl carrier protein + CO2  (cytosol)
   Genes: EFIG_RS19265 and (EFIG_RS19240 or EFIG_RS19450)

56. 14-methyl-3-oxo-pentadecanoyl-ACPNADP+ oxidoreductase (3OAR14M15), EC 1.1.1.100
   14-methyl-3-oxo-pentadecanoyl-ACP + H+ + NADPH <-> 14-methyl-3-hydroxy-pentadecanoyl-ACP + NADP+  (cytosol)
   Genes: EFIG_RS19245

57. 14-methyl-trans-pentadec-2-enoyl-ACPNAD+ oxidoreductase (A-specific) (EAR14M15x), EC 1.3.1.9
   14-methyl-trans-pentadec-2-enoyl-ACP + H+ + NADH -> 14-methyl-pentadecanoyl-ACP + NAD+  (cytosol)
   Genes: EFIG_RS19445

58. 4-methyl-trans-pent-2-enoyl-ACPNAD+ oxidoreductase (A-specific) (EAR4M5x), EC 1.3.1.9
   4-methyl-trans-pent-2-enoyl-ACP + H+ + NADH -> 4-methyl-pentanoyl-ACP + NAD+  (cytosol)
   Genes: EFIG_RS19445

59. 4-methyl-pentanoyl-ACPmalonyl-[acyl-carrier-protein] C-acyltransferase (decarboxylating) (3OAS4M5), EC 2.3.1.41
   4-methyl-pentanoyl-ACP + H+ + Malonyl-[acyl-carrier protein] -> 6-methyl-3-oxo-heptanoyl-ACP + acyl carrier protein + CO2  (cytosol)
   Genes: (EFIG_RS19240 or EFIG_RS19450) and EFIG_RS19265

60. 6-methyl-3-oxo-heptanoyl-ACPNADP+ oxidoreductase (3OAR6M7), EC 1.1.1.100
   6-methyl-3-oxo-heptanoyl-ACP + H+ + NADPH <-> 6-methyl-3-hydroxy-heptanoyl-ACP + NADP+  (cytosol)
   Genes: EFIG_RS19245

61. 6-methyl-trans-hept-2-enoyl-ACPNAD+ oxidoreductase (A-specific) (EAR6M7x), EC 1.3.1.9
   6-methyl-trans-hept-2-enoyl-ACP + H+ + NADH -> 6-methyl-heptanoyl-ACP + NAD+  (cytosol)
   Genes: EFIG_RS19445

62. 6-methyl-heptanoyl-ACPmalonyl-[acyl-carrier-protein] C-acyltransferase (decarboxylating) (3OAS6M7), EC 2.3.1.41
   6-methyl-heptanoyl-ACP + H+ + Malonyl-[acyl-carrier protein] -> 8-methyl-3-oxo-nonanoyl-ACP + acyl carrier protein + CO2  (cytosol)
   Genes: EFIG_RS19265 and (EFIG_RS19240 or EFIG_RS19450)

63. 8-methyl-3-oxo-nonanoyl-ACPNADP+ oxidoreductase (3OAR8M9), EC 1.1.1.100
   8-methyl-3-oxo-nonanoyl-ACP + H+ + NADPH <-> 8-methyl-3-hydroxy-nonanoyl-ACP + NADP+  (cytosol)
   Genes: EFIG_RS19245

64. 8-methyl-trans-non-2-enoyl-ACPNAD+ oxidoreductase (A-specific) (EAR8M9x), EC 1.3.1.9
   8-methyl-trans-non-2-enoyl-ACP + H+ + NADH -> 8-methyl-nonanoyl-ACP + NAD+  (cytosol)
   Genes: EFIG_RS19445

65. 8-methyl-nonanoyl-ACPmalonyl-[acyl-carrier-protein] C-acyltransferase (decarboxylating) (3OAS8M9), EC 2.3.1.41
   8-methyl-nonanoyl-ACP + H+ + Malonyl-[acyl-carrier protein] -> 10-methyl-3-oxo-undecanoyl-ACP + acyl carrier protein + CO2  (cytosol)
   Genes: (EFIG_RS19240 or EFIG_RS19450) and EFIG_RS19265

66. 10-methyl-3-oxo-undecanoyl-ACPNADP+ oxidoreductase (3OAR10M11), EC 1.1.1.100
   10-methyl-3-oxo-undecanoyl-ACP + H+ + NADPH <-> 10-methyl-3-hydroxy-undecanoyl-ACP + NADP+  (cytosol)
   Genes: EFIG_RS19245

67. 3-hydroxyacyl-CoA dehydratase (3-hydroxybutanoyl-CoA) (ECOAH1), EC 4.2.1.17
   (S)-3-hydroxybutanoyl-CoA(4-) <-> crotonoyl-CoA(4-) + H2O  (cytosol)
   Genes: WP_002357164.1

68. 3-hydroxyacyl-CoA dehydratase (3-hydroxyisobutyryl-CoA) (ECOAH12), EC 4.2.1.17
   2-Methylprop-2-enoyl-CoA + H2O -> (S)-3-Hydroxyisobutyryl-CoA  (cytosol)
   Genes: WP_002357164.1

69. 3-hydroxyacyl-CoA dehydratase (3-hydroxyoctanoyl-CoA) (ECOAH3), EC 4.2.1.17
   (S)-3-Hydroxyoctanoyl-CoA <-> H2O + trans-Oct-2-enoyl-CoA  (cytosol)
   Genes: WP_002357164.1

70. 3-hydroxyacyl-CoA dehydratase (3-hydroxydecanoyl-CoA) (ECOAH4), EC 4.2.1.17
   (S)-3-Hydroxydecanoyl-CoA <-> trans-Dec-2-enoyl-CoA + H2O  (cytosol)
   Genes: WP_002357164.1

71. 3-hydroxyacyl-CoA dehydratase (3-hydroxydodecanoyl-CoA) (ECOAH5), EC 4.2.1.17
   (S)-3-Hydroxydodecanoyl-CoA <-> trans-Dodec-2-enoyl-CoA + H2O  (cytosol)
   Genes: WP_002357164.1

72. 3-hydroxyacyl-CoA dehydratase (3-hydroxytetradecanoyl-CoA) (ECOAH6), EC 4.2.1.17
   (S)-3-Hydroxytetradecanoyl-CoA <-> H2O + trans-Tetradec-2-enoyl-CoA  (cytosol)
   Genes: WP_002357164.1

73. 3-hydroxyacyl-CoA dehydratase (3-hydroxyhexadecanoyl-CoA) (ECOAH7), EC 4.2.1.17
   (S)-3-Hydroxyhexadecanoyl-CoA <-> H2O + trans-Hexadec-2-enoyl-CoA  (cytosol)
   Genes: WP_002357164.1

74. 2-Methylprop-2-enoyl-CoA (2-Methylbut-2-enoyl-CoA) (ECOAH9), EC 4.2.1.17
   2-methylcrotonoyl-CoA(4-) + H2O <-> (2S,3S)-3-hydroxy-2-methylbutanoyl-CoA(4-)  (cytosol)
   Genes: WP_002357164.1

75. Fatty-Acid- Coenzyme A Ligase (Tetradecanoate) (FACOAL140i), EC 6.2.1.3
   ATP + CoA + tetradecanoate (n-C14:0) -> AMP + Diphosphate + Tetradecanoyl-CoA (n-C14:0CoA)  (cytosol)
   Genes: EFIG_RS19970

76. C160 Fatty Acid Activation (FACOAL160i), EC 6.2.1.3
   ATP + CoA + Hexadecanoate (n-C16:0) -> AMP + Palmitoyl-CoA (n-C16:0CoA) + Diphosphate  (cytosol)
   Genes: EFIG_RS19970

77. Fatty-Acid- Coenzyme A Ligase (Hexadecenoate) (FACOAL161)
   ATP + CoA + Hexadecenoate (n-C16:1) <-> AMP + Hexadecenoyl-CoA (n-C16:1CoA) + Diphosphate  (cytosol)
   Genes: EFIG_RS19970

78. C180 Fatty Acid Activation (FACOAL180i), EC 6.2.1.3
   ATP + CoA + octadecanoate (n-C18:0) -> AMP + Diphosphate + Stearoyl-CoA (n-C18:0CoA)  (cytosol)
   Genes: EFIG_RS19970

79. C181 Fatty Acid Activation (FACOAL181i), EC 6.2.1.3
   ATP + CoA + octadecenoate (n-C18:1) -> AMP + Octadecenoyl-CoA (n-C18:1CoA) + Diphosphate  (cytosol)
   Genes: EFIG_RS19970

80. fatty-acid--CoA ligase (ANTEISO15) (FACOALAI15), EC 6.2.1.3
   ATP + CoA + Fatty acid (Anteiso-C15:0) <-> fa4coa,Anteiso-C15:0 CoA Anteisopentadecanoyl-CoA + AMP + Diphosphate  (cytosol)
   Genes: EFIG_RS19970

81. fatty-acid--CoA ligase (ANTEISO17) (FACOALAI17), EC 6.2.1.3
   ATP + CoA + Fatty acid (Anteiso-C17:0) <-> fa12coa,Anteiso-C17:0 CoA Anteisoheptadecanoyl-CoA + AMP + Diphosphate  (cytosol)
   Genes: EFIG_RS19970

82. fatty-acid--CoA ligase (ISO14) (FACOALI14), EC 6.2.1.3
   ATP + CoA + Fatty acid (Iso-C14:0) <-> AMP + fa1coa,Iso-C14:0 CoA Isotetradecanoyl-CoA + Diphosphate  (cytosol)
   Genes: EFIG_RS19970

83. fatty-acid--CoA ligase (ISO15) (FACOALI15), EC 6.2.1.3
   ATP + CoA + Fatty acid (Iso-C15:0) <-> AMP + fa3coa,Iso-C15:0 CoA Isopentadecanoyl-CoA + Diphosphate  (cytosol)
   Genes: EFIG_RS19970

84. fatty-acid--CoA ligase (ISO16) (FACOALI16), EC 6.2.1.3
   ATP + CoA + Fatty acid (iso-C16:0) <-> AMP + fa6coa,Iso-C16:0 CoA Isohexadecanoyl-CoA + Diphosphate  (cytosol)
   Genes: EFIG_RS19970

85. fatty-acid--CoA ligase (ISO17) (FACOALI17), EC 6.2.1.3
   ATP + CoA + Fatty acid (Iso-C17:0) <-> AMP + fa11coa, Iso-C17:0 CoA Isoheptadecanoyl-CoA + Diphosphate  (cytosol)
   Genes: EFIG_RS19970

86. beta-ketoacyl-ACP synthase (KAS14), EC 2.3.1.41
   Acetyl-ACP + H+ + Malonyl-[acyl-carrier protein] -> acyl carrier protein + Acetoacetyl-ACP + CO2  (cytosol)
   Genes: EFIG_RS19265 and (EFIG_RS19450 or EFIG_RS19240)

87. 3-oxoacyl-[acyl-carrier-protein] reductase (n-C4:0) (3OAR40), EC 1.1.1.100
   Acetoacetyl-ACP + H+ + NADPH <-> (3R)-3-Hydroxyacyl-[acyl-carrier protein] + NADP+  (cytosol)
   Genes: EFIG_RS19245

88. 3-hydroxyacyl-[acyl-carrier-protein] dehydratase (n-C4:0) (3HAD40), EC 4.2.1.59
   (3R)-3-Hydroxyacyl-[acyl-carrier protein] -> But-2-enoyl-[acyl-carrier protein] + H2O  (cytosol)

89. enoyl-[acyl-carrier-protein] reductase (NADH) (n-C4:0) (EAR40x), EC 1.3.1.9
   But-2-enoyl-[acyl-carrier protein] + H+ + NADH -> Butyryl-ACP (n-C4:0ACP) + NAD+  (cytosol)
   Genes: EFIG_RS19445

90. 3-oxoacyl-[acyl-carrier-protein] synthase (n-C6:0) (3OAS60), EC 2.3.1.41
   Butyryl-ACP (n-C4:0ACP) + H+ + Malonyl-[acyl-carrier protein] -> 3-Oxohexanoyl-[acyl-carrier protein] + acyl carrier protein + CO2  (cytosol)
   Genes: EFIG_RS19265 and (EFIG_RS19450 or EFIG_RS19240)

91. 3-oxoacyl-[acyl-carrier-protein] reductase (n-C6:0) (3OAR60), EC 1.1.1.100
   3-Oxohexanoyl-[acyl-carrier protein] + H+ + NADPH <-> (R)-3-Hydroxyhexanoyl-[acyl-carrier protein] + NADP+  (cytosol)
   Genes: EFIG_RS19245

92. 3-hydroxyacyl-[acyl-carrier-protein] dehydratase (n-C6:0) (3HAD60), EC 4.2.1.59
   (R)-3-Hydroxyhexanoyl-[acyl-carrier protein] -> H2O + trans-Hex-2-enoyl-[acyl-carrier protein]  (cytosol)

93. enoyl-[acyl-carrier-protein] reductase (NADH) (n-C6:0) (EAR60x), EC 1.3.1.9
   H+ + NADH + trans-Hex-2-enoyl-[acyl-carrier protein] -> Hexanoyl-ACP (n-C6:0ACP) + NAD+  (cytosol)
   Genes: EFIG_RS19445

94. 3-oxoacyl-[acyl-carrier-protein] synthase (n-C8:0) (3OAS80), EC 2.3.1.41
   H+ + Hexanoyl-ACP (n-C6:0ACP) + Malonyl-[acyl-carrier protein] -> 3-Oxooctanoyl-[acyl-carrier protein] + acyl carrier protein + CO2  (cytosol)
   Genes: (EFIG_RS19240 or EFIG_RS19450) and EFIG_RS19265

95. 3-oxoacyl-[acyl-carrier-protein] reductase (n-C8:0) (3OAR80), EC 1.1.1.100
   3-Oxooctanoyl-[acyl-carrier protein] + H+ + NADPH <-> (R)-3-Hydroxyoctanoyl-[acyl-carrier protein] + NADP+  (cytosol)
   Genes: EFIG_RS19245

96. 3-hydroxyacyl-[acyl-carrier-protein] dehydratase (n-C8:0) (3HAD80), EC 4.2.1.59
   (R)-3-Hydroxyoctanoyl-[acyl-carrier protein] -> H2O + trans-Oct-2-enoyl-[acyl-carrier protein]  (cytosol)

97. enoyl-[acyl-carrier-protein] reductase (NADH) (n-C8:0) (EAR80x), EC 1.3.1.9
   H+ + NADH + trans-Oct-2-enoyl-[acyl-carrier protein] -> NAD+ + Octanoyl-ACP (n-C8:0ACP)  (cytosol)
   Genes: EFIG_RS19445

98. 3-oxoacyl-[acyl-carrier-protein] synthase (n-C10:0) (3OAS100), EC 2.3.1.41
   H+ + Malonyl-[acyl-carrier protein] + Octanoyl-ACP (n-C8:0ACP) -> 3-Oxodecanoyl-[acyl-carrier protein] + acyl carrier protein + CO2  (cytosol)
   Genes: EFIG_RS19265 and (EFIG_RS19240 or EFIG_RS19450)

99. 3-oxoacyl-[acyl-carrier-protein] reductase (n-C10:0) (3OAR100), EC 1.1.1.100
   3-Oxodecanoyl-[acyl-carrier protein] + H+ + NADPH <-> (R)-3-Hydroxydecanoyl-[acyl-carrier protein] + NADP+  (cytosol)
   Genes: EFIG_RS19245

100. 3-hydroxyacyl-[acyl-carrier-protein] dehydratase (n-C10:0) (3HAD100), EC 4.2.1.59
   (R)-3-Hydroxydecanoyl-[acyl-carrier protein] -> H2O + trans-Dec-2-enoyl-[acyl-carrier protein]  (cytosol)

101. enoyl-[acyl-carrier-protein] reductase (NADH) (n-C10:0) (EAR100x), EC 1.3.1.9
   H+ + NADH + trans-Dec-2-enoyl-[acyl-carrier protein] -> Decanoyl-ACP (n-C10:0ACP) + NAD+  (cytosol)
   Genes: EFIG_RS19445

102. 3-oxoacyl-[acyl-carrier-protein] synthase (n-C12:0) (3OAS120), EC 2.3.1.41
   Decanoyl-ACP (n-C10:0ACP) + H+ + Malonyl-[acyl-carrier protein] -> 3-Oxododecanoyl-[acyl-carrier protein] + acyl carrier protein + CO2  (cytosol)
   Genes: (EFIG_RS19240 or EFIG_RS19450) and EFIG_RS19265

103. 3-oxoacyl-[acyl-carrier-protein] reductase (n-C12:0) (3OAR120), EC 1.1.1.100
   3-Oxododecanoyl-[acyl-carrier protein] + H+ + NADPH <-> (R)-3-Hydroxydodecanoyl-[acyl-carrier protein] + NADP+  (cytosol)
   Genes: EFIG_RS19245

104. 3-hydroxyacyl-[acyl-carrier-protein] dehydratase (n-C12:0) (3HAD120), EC 4.2.1.59
   (R)-3-Hydroxydodecanoyl-[acyl-carrier protein] -> H2O + trans-Dodec-2-enoyl-[acyl-carrier protein]  (cytosol)

105. enoyl-[acyl-carrier-protein] reductase (NADH) (n-C12:0) (EAR120x), EC 1.3.1.9
   H+ + NADH + trans-Dodec-2-enoyl-[acyl-carrier protein] -> Dodecanoyl-ACP (n-C12:0ACP) + NAD+  (cytosol)
   Genes: EFIG_RS19445

106. 3-oxoacyl-[acyl-carrier-protein] synthase (n-C14:0) (3OAS140), EC 2.3.1.41
   Dodecanoyl-ACP (n-C12:0ACP) + H+ + Malonyl-[acyl-carrier protein] -> 3-Oxotetradecanoyl-[acyl-carrier protein] + acyl carrier protein + CO2  (cytosol)
   Genes: EFIG_RS19265 and (EFIG_RS19240 or EFIG_RS19450)

107. 3-oxoacyl-[acyl-carrier-protein] reductase (n-C14:0) (3OAR140), EC 1.1.1.100
   3-Oxotetradecanoyl-[acyl-carrier protein] + H+ + NADPH <-> (R)-3-Hydroxytetradecanoyl-[acyl-carrier protein] + NADP+  (cytosol)
   Genes: EFIG_RS19245

108. 3-hydroxyacyl-[acyl-carrier-protein] dehydratase (n-C14:0) (3HAD140), EC 4.2.1.59
   (R)-3-Hydroxytetradecanoyl-[acyl-carrier protein] -> H2O + trans-Tetradec-2-enoyl-[acyl-carrier protein]  (cytosol)

109. enoyl-[acyl-carrier-protein] reductase (NADH) (n-C14:0) (EAR140x), EC 1.3.1.9
   H+ + NADH + trans-Tetradec-2-enoyl-[acyl-carrier protein] -> Myristoyl-ACP (n-C14:0ACP) + NAD+  (cytosol)
   Genes: EFIG_RS19445

110. 3-oxoacyl-[acyl-carrier-protein] synthase (n-C16:0) (3OAS160), EC 2.3.1.41
   H+ + Malonyl-[acyl-carrier protein] + Myristoyl-ACP (n-C14:0ACP) -> 3-Oxohexadecanoyl-[acyl-carrier protein] + acyl carrier protein + CO2  (cytosol)
   Genes: (EFIG_RS19450 or EFIG_RS19240) and EFIG_RS19265

111. 3-oxoacyl-[acyl-carrier-protein] reductase (n-C16:0) (3OAR160), EC 1.1.1.100
   3-Oxohexadecanoyl-[acyl-carrier protein] + H+ + NADPH <-> R-3-hydroxypalmitoyl-[acyl-carrier protein] + NADP+  (cytosol)
   Genes: EFIG_RS19245

112. 3-hydroxyacyl-[acyl-carrier-protein] dehydratase (n-C16:0) (3HAD160), EC 4.2.1.59
   R-3-hydroxypalmitoyl-[acyl-carrier protein] -> H2O + trans-Hexadec-2-enoyl-[acyl-carrier protein]  (cytosol)

113. enoyl-[acyl-carrier-protein] reductase (NADH) (n-C16:0) (EAR160x), EC 1.3.1.9
   H+ + NADH + trans-Hexadec-2-enoyl-[acyl-carrier protein] -> NAD+ + Palmitoyl-ACP (n-C16:0ACP)  (cytosol)
   Genes: EFIG_RS19445

114. 3-oxoacyl-[acyl-carrier-protein] synthase (n-C18:0) (3OAS180), EC 2.3.1.41
   H+ + Malonyl-[acyl-carrier protein] + Palmitoyl-ACP (n-C16:0ACP) -> 3-Oxooctadecanoyl-[acyl-carrier protein] + acyl carrier protein + CO2  (cytosol)
   Genes: (EFIG_RS19450 or EFIG_RS19240) and EFIG_RS19265

115. 3-oxoacyl-[acyl-carrier-protein] reductase (n-C18:0) (3OAR180), EC 1.1.1.100
   3-Oxooctadecanoyl-[acyl-carrier protein] + H+ + NADPH <-> (R)-3-Hydroxyoctadecanoyl-[acyl-carrier protein] + NADP+  (cytosol)
   Genes: EFIG_RS19245

116. 3-hydroxyacyl-[acyl-carrier-protein] dehydratase (n-C18:0) (3HAD180), EC 4.2.1.59
   (R)-3-Hydroxyoctadecanoyl-[acyl-carrier protein] -> H2O + trans-octadec-2-enoyl-[acyl-carrier protein]  (cytosol)

117. enoyl-[acyl-carrier-protein] reductase (NADH) (n-C18:0) (EAR180x), EC 1.3.1.9
   H+ + NADH + trans-octadec-2-enoyl-[acyl-carrier protein] -> NAD+ + Octadecanoyl-ACP (n-C18:0ACP)  (cytosol)
   Genes: EFIG_RS19445